Peptide metabolism in Escherichia coli PA24
Subsystem of AGORA2 Escherichia coli PA24, a genome-scale metabolic model of Escherichia coli PA24, version 2.01. It holds 18 reactions and 9 genes.

reaction | equation | compartment | EC | gene rule | PMID
ALAASP1c: Hydrolysis of L-alanyl-L-aspartate | L-alanyl-L-aspartate + H2O ⇌ L-alanine + L-aspartate | cytosol | 3.4.11.23 | ECPA24_RS23835 or ECPA24_RS00945 or ECPA24_RS10405 or ECPA24_RS19805 or ECPA24_RS23345 or (ECPA24_RS28455 or ECPA24_RS28460) or ECPA24_RS09745 or (ECPA24_RS28460 or ECPA24_RS28455 or ECPA24_RS00715) | -
ALAGLN1c: Hydrolysis of L-alanyl-L-glutamine | L-alanyl-L-glutamine + H2O ⇌ L-alanine + L-glutamine | cytosol | 3.4.11.23 | ECPA24_RS23835 or ECPA24_RS00945 or ECPA24_RS10405 or ECPA24_RS19805 or ECPA24_RS23345 or (ECPA24_RS28460 or ECPA24_RS28455) or ECPA24_RS09745 or (ECPA24_RS28455 or ECPA24_RS00715 or ECPA24_RS28460) | -
ALAGLU1c: Hydrolysis of L-alanyl-L-glutamate | L-alanyl-L-glutamate + H2O ⇌ L-alanine + L-glutamate | cytosol | 3.4.11.23 | ECPA24_RS23835 or ECPA24_RS00945 or ECPA24_RS10405 or ECPA24_RS19805 or ECPA24_RS23345 or (ECPA24_RS28460 or ECPA24_RS28455) or ECPA24_RS09745 or (ECPA24_RS00715 or ECPA24_RS28455 or ECPA24_RS28460) | -
ALAGLY1c: Hydrolysis of L-alanylglycine | L-alanylglycine + H2O ⇌ L-alanine + Glycine | cytosol | 3.4.11.23 | ECPA24_RS23835 or ECPA24_RS00945 or ECPA24_RS10405 or ECPA24_RS19805 or ECPA24_RS23345 or (ECPA24_RS28455 or ECPA24_RS28460) or ECPA24_RS09745 or (ECPA24_RS28460 or ECPA24_RS00715 or ECPA24_RS28455) | -
ALAHIS1c: Hydrolysis of L-alanyl-L-histidine | L-alanyl-L-histidine + H2O ⇌ L-alanine + L-histidine | cytosol | 3.4.11.23 | ECPA24_RS23835 or ECPA24_RS00945 or ECPA24_RS10405 or ECPA24_RS19805 or ECPA24_RS23345 or (ECPA24_RS28460 or ECPA24_RS28455) or ECPA24_RS09745 or (ECPA24_RS28460 or ECPA24_RS00715 or ECPA24_RS28455) | -
ALALEU1c: Hydrolysis of L-alanyl-L-leucine | L-alanyl-L-leucine + H2O ⇌ L-alanine + L-leucine | cytosol | 3.4.11.23 | ECPA24_RS23835 or ECPA24_RS00945 or ECPA24_RS10405 or ECPA24_RS19805 or ECPA24_RS23345 or (ECPA24_RS28460 or ECPA24_RS28455) or ECPA24_RS09745 or (ECPA24_RS28460 or ECPA24_RS00715 or ECPA24_RS28455) | -
ALATHR1c: Hydrolysis of L-alanyl-L-threonine | L-alanyl-L-threonine + H2O ⇌ L-alanine + L-threonine | cytosol | 3.4.11.23 | ECPA24_RS23835 or ECPA24_RS00945 or ECPA24_RS10405 or ECPA24_RS19805 or ECPA24_RS23345 or (ECPA24_RS28460 or ECPA24_RS28455) or ECPA24_RS09745 or (ECPA24_RS28455 or ECPA24_RS00715 or ECPA24_RS28460) | -
METALA1c: Hydrolysis of L-methionyl-L-alanine | H2O + L-methionyl-L-alanine ⇌ L-alanine + L-methionine | cytosol | 3.4.11.23 | ECPA24_RS23835 or ECPA24_RS00945 or ECPA24_RS10405 or ECPA24_RS19805 or ECPA24_RS23345 or (ECPA24_RS28460 or ECPA24_RS28455) or ECPA24_RS09745 or (ECPA24_RS00715 or ECPA24_RS28455 or ECPA24_RS28460) | -
GLYMET1c: Hydrolysis of Glycyl-L-methionine | Glycyl-L-methionine + H2O ⇌ Glycine + L-methionine | cytosol | 3.4.11.23 | ECPA24_RS23835 or ECPA24_RS00945 or ECPA24_RS10405 or ECPA24_RS19805 or ECPA24_RS23345 or (ECPA24_RS28460 or ECPA24_RS28455) or ECPA24_RS09745 or (ECPA24_RS00715 or ECPA24_RS28455 or ECPA24_RS28460) | -
GLYASN1c: Hydrolysis of Glycyl-L-asparagine | Glycyl-L-asparagine + H2O ⇌ L-asparagine + Glycine | cytosol | 3.4.11.23 | ECPA24_RS23835 or ECPA24_RS00945 or ECPA24_RS10405 or ECPA24_RS19805 or ECPA24_RS23345 or (ECPA24_RS28460 or ECPA24_RS28455) or ECPA24_RS09745 or (ECPA24_RS28455 or ECPA24_RS00715 or ECPA24_RS28460) | -
GLYASP1c: Hydrolysis of Glycyl-L-aspartate | Glycyl-L-aspartate + H2O ⇌ L-aspartate + Glycine | cytosol | 3.4.11.23 | ECPA24_RS23835 or ECPA24_RS00945 or ECPA24_RS10405 or ECPA24_RS19805 or ECPA24_RS23345 or (ECPA24_RS28460 or ECPA24_RS28455) or ECPA24_RS09745 or (ECPA24_RS28455 or ECPA24_RS00715 or ECPA24_RS28460) | -
GLYGLN1c: Hydrolysis of Glycyl-L-glutamine | Glycyl-L-glutamine + H2O ⇌ L-glutamine + Glycine | cytosol | 3.4.11.23 | ECPA24_RS23835 or ECPA24_RS00945 or ECPA24_RS10405 or ECPA24_RS19805 or ECPA24_RS23345 or (ECPA24_RS28455 or ECPA24_RS28460) or ECPA24_RS09745 or (ECPA24_RS28460 or ECPA24_RS28455 or ECPA24_RS00715) | -
GLYGLU1c: Hydrolysis of Glycyl-L-glutamate | Glycyl-L-glutamate + H2O ⇌ L-glutamate + Glycine | cytosol | 3.4.11.23 | ECPA24_RS23835 or ECPA24_RS00945 or ECPA24_RS10405 or ECPA24_RS19805 or ECPA24_RS23345 or (ECPA24_RS28455 or ECPA24_RS28460) or ECPA24_RS09745 or (ECPA24_RS28460 or ECPA24_RS00715 or ECPA24_RS28455) | -
GLYLEUHYDROc: Hydrolysis of Glycylleucine | Glycylleucine + H2O ⇌ Glycine + L-leucine | cytosol | 3.4.11.2 | ECPA24_RS23835 or ECPA24_RS00945 or ECPA24_RS10405 or ECPA24_RS19805 or ECPA24_RS23345 or (ECPA24_RS28455 or ECPA24_RS28460) or ECPA24_RS09745 or (ECPA24_RS28460 or ECPA24_RS00715 or ECPA24_RS28455) | -
GLYPHEHYc: Hydrolysis of Glycylphenylalanine | Glycylphenylalanine + H2O ⇌ Glycine + L-phenylalanine | cytosol | 3.4.11.2 | ECPA24_RS23835 or ECPA24_RS00945 or ECPA24_RS10405 or ECPA24_RS19805 or ECPA24_RS23345 or (ECPA24_RS28460 or ECPA24_RS28455) or ECPA24_RS09745 or (ECPA24_RS00715 or ECPA24_RS28455 or ECPA24_RS28460) | -
GLYPROPRO1c: Hydrolysis of Prolylglycine | Glycylproline + H2O ⇌ Glycine + L-proline | cytosol | 3.4.13.18 | ECPA24_RS23835 or ECPA24_RS00945 or ECPA24_RS10405 or ECPA24_RS19805 or ECPA24_RS23345 or (ECPA24_RS28455 or ECPA24_RS28460) or ECPA24_RS09745 or (ECPA24_RS00715 or ECPA24_RS28455 or ECPA24_RS28460) | -
GLYTYR1c: Hydrolysis of Glycyl-L-tyrosine | Glycyl-L-tyrosine + H2O ⇌ Glycine + L-tyrosine | cytosol | 3.4.11.23 | ECPA24_RS23835 or ECPA24_RS00945 or ECPA24_RS10405 or ECPA24_RS19805 or ECPA24_RS23345 or (ECPA24_RS28455 or ECPA24_RS28460) or ECPA24_RS09745 or (ECPA24_RS28460 or ECPA24_RS00715 or ECPA24_RS28455) | -
AMPTASEGC: Gly-Cys aminopeptidase | Gly-Cys + H2O → L-cysteine + Glycine | cytosol | - | ECPA24_RS23835 or ECPA24_RS00945 or ECPA24_RS10405 or ECPA24_RS19805 or ECPA24_RS23345 or (ECPA24_RS28455 or ECPA24_RS28460) or ECPA24_RS09745 or (ECPA24_RS00715 or ECPA24_RS28455 or ECPA24_RS28460) | -

Genes: ECPA24_RS23835, ECPA24_RS00945, ECPA24_RS10405, ECPA24_RS19805, ECPA24_RS23345, ECPA24_RS28455, ECPA24_RS28460, ECPA24_RS09745, ECPA24_RS00715